The Consensus Genome-Scale Metabolic Model of Yeast (hongzhonglu/digital_cell_course): Porphyrin and chlorophyll metabolism
Organism: Saccharomyces cerevisiae S288C
14 reactions and 22 genes.

- H+ + L-glycine + succinyl-CoA -> 5-aminolevulinate + carbon dioxide + coenzyme A in the mitochondrion. 5-aminolevulinate synthase (EC 2.3.1.37), encoded by HEM1 [YDR232W]. KEGG R00830; MetaNetX MNXR95695.
- 2 5-aminolevulinate -> H+ + 2 H2O + porphobilinogen in the cytoplasm. porphobilinogen synthase (EC 4.2.1.24), encoded by HEM2 [YGL040C]. KEGG R00036; MetaNetX MNXR103095.
- H2O + 4 porphobilinogen -> 4 ammonium + preuroporphyrinogen in the cytoplasm. hydroxymethylbilane synthase (EC 2.5.1.61), encoded by HEM3 [YDL205C]. KEGG R00084; MetaNetX MNXR100658.
- preuroporphyrinogen -> H2O + uroporphyrinogen III in the cytoplasm. uroporphyrinogen-III synthase (EC 4.2.1.75), encoded by HEM4 [YOR278W]. KEGG R03165; MetaNetX MNXR105139.
- 4 H+ + uroporphyrinogen III -> 4 carbon dioxide + coproporphyrinogen III in the cytoplasm. uroporphyrinogen decarboxylase (uroporphyrinogen III) (EC 4.1.1.37), encoded by HEM12 [YDR047W]. KEGG R03197; MetaNetX MNXR105140.
- coproporphyrinogen III + 2 H+ + oxygen -> 2 carbon dioxide + 2 H2O + protoporphyrinogen in the cytoplasm. coproporphyrinogen oxidase (O2 required) (EC 1.3.3.3), encoded by HEM13 [YDR044W]. KEGG R03220; MetaNetX MNXR96880.
- 3 oxygen + 2 protoporphyrinogen -> 6 H2O + 2 protoporphyrin in the mitochondrion. protoporphyrinogen oxidase (EC 1.3.3.4), encoded by HEM14 [YER014W]. KEGG R03222; MetaNetX MNXR103132.
- iron(2+) + protoporphyrin -> ferroheme b + 2 H+ in the mitochondrion. ferrochelatase (EC 4.99.1.1), encoded by HEM15 [YOR176W]. KEGG R00310; MetaNetX MNXR99471.
- farnesyl diphosphate + ferroheme b + H2O -> diphosphate + heme o in the mitochondrion. Heme O synthase (EC 2.5.1.-), encoded by COX10 [YPL172C]. PMID 11788607. KEGG R07411; MetaNetX MNXR100596.
- heme o + NADH + oxygen -> H2O + heme a + NAD in the mitochondrion. heme O monooxygenase (EC 1.18.1.6), encoded by COX15 [YER141W] or (ARH1 [YDR376W] and YAH1 [YPL252C]). PMID 11788607. MetaNetX MNXR100595.
- Cytochrome c <-> ferroheme b + Apocytochrome c in the mitochondrion. Cytochrome c apocytochrome-c-lyase (EC 4.4.1.17, 4.4.1.-), encoded by CYC3 [YAL039C] or CYT2 [YKL087C]. KEGG R02480; MetaNetX MNXR138510. added after new annotation (PR #142) | MetaNetX ID curated (PR #220)
- NAD + precorrin-2 -> 2 H+ + NADH + sirohydrochlorin in the cytoplasm. sirohydrochlorin dehydrogenase (EC 1.3.1.76, 4.99.1.4), encoded by MET8 [YBR213W]. PMID 11980703. KEGG R03947; MetaNetX MNXR104373. model.S(601,765) curated (PR #222)
- iron(2+) + sirohydrochlorin -> 2 H+ + siroheme in the cytoplasm. sirohydrochlorin ferrochetalase (EC 1.3.1.76, 4.99.1.4), encoded by MET8 [YBR213W]. PMID 11980703. KEGG R02864; MetaNetX MNXR104375. model.S(601,766) curated (PR #222)
- NADPH [cytoplasm] + 2 iron(3+) [extracellular] <-> H+ [cytoplasm] + 2 iron(2+) [cytoplasm] + NADP(+) [cytoplasm]. Fe(II):NADP+ oxidoreductase (EC 1.16.1.7), encoded by FRE8 [YLR047C] or FRE2 [YKL220C] or FRE1 [YLR214W] or FRE4 [YNR060W] or FRE7 [YOL152W] or FRE3 [YOR381W] or FRE5 [YOR384W]. KEGG R09541; MetaNetX MNXR112960. added after new annotation (PR #142)

Genes: HEM1, HEM13, HEM15, COX15, ARH1, YAH1, COX10, HEM3, HEM2, HEM14, MET8, HEM12, HEM4, CYC3, CYT2, FRE8, FRE2, FRE1, FRE4, FRE7, FRE3, FRE5